SRR9274972.asm1 (Gibbons-Lab/2021_microbiome_course_data): Iron uptake and metabolism
Organism: an organism or community that the file does not name
4 reactions and 1 gene.
The model file names no subsystems; reactions are grouped by the subsystem or pathway that their identifiers have in BiGG, VMH, KEGG or MetaCyc, so a group may be only a fragment of its pathway.

reaction | equation | compartment | EC | gene rule | PMID
FE3PYOVD2tonex: Ferrypioverdine  Pputida specific  Ton dependent transport | Ferrypyoverdine P putida KT2440 specific [extracellular space] + H+ [periplasm] -> Ferrypyoverdine P putida KT2440 specific [periplasm] + H+ [cytosol] | several | - | - | -
FE3PYOVDDR2: Ferrypyoverdine  dissociation reduction  Pputida specific | 2 Ferrypyoverdine P putida KT2440 specific + Reduced pyrroloquinoline-quinone <-> 2 Fe2+ + 2 H+ + Pyrroloquinoline-quinone + 2 Pyoverdine P putida specific | periplasm | - | - | -
PYOVD2tex: Pyoverdine export system | ATP [cytosol] + H2O [cytosol] + Pyoverdine P putida specific [periplasm] -> ADP [cytosol] + H+ [cytosol] + Phosphate [cytosol] + Pyoverdine P putida specific [extracellular space] | several | - | k141_12_122 | -
FE3PYOVDL2: Ferripyoverdine complex formation  P putida KT2440 specific | Iron (Fe3+) + Pyoverdine P putida specific <-> Ferrypyoverdine P putida KT2440 specific | extracellular space | - | none (spontaneous) | -